AAA023J06Balanced (celawson87/reverseEcology): Purine conversions|pyrimidine conversions
Organism: an organism or community that the file does not name
12 reactions and 1 gene.

1. 2'-Deoxyadenosine 5'-monophosphate phosphohydrolase, EC 3.1.3.5, 3.1.3.5
   H2O + dAMP => H+ + Phosphate + Deoxyadenosine  (cytoplasm)
   Genes: kb|g.236154.CDS.418

2. Nicotinate D-ribonucleotide phosphohydrolase, EC 3.1.3.5
   H2O + Nicotinate ribonucleotide => H+ + Phosphate + Nicotinate D-ribonucleoside  (cytoplasm)
   Genes: kb|g.236154.CDS.418

3. Nicotinamide ribonucleotide phosphohydrolase, EC 3.1.3.5
   H2O + Nicotinamide ribonucleotide => H+ + Phosphate + N-Ribosylnicotinamide  (cytoplasm)
   Genes: kb|g.236154.CDS.418

4. Cytidine-5'-monophosphate phosphohydrolase, EC 3.1.3.5, 3.1.3.5
   H2O + CMP => H+ + Phosphate + Cytidine  (cytoplasm)
   Genes: kb|g.236154.CDS.418

5. Uridine 5'-monophosphate phosphohydrolase, EC 3.1.3.5, 3.1.3.5
   H2O + UMP => H+ + Phosphate + Uridine  (cytoplasm)
   Genes: kb|g.236154.CDS.418

6. 2'-Deoxycytidine 5'-monophosphate phosphohydrolase, EC 3.1.3.5, 3.1.3.5
   H2O + dCMP => H+ + Phosphate + Deoxycytidine  (cytoplasm)
   Genes: kb|g.236154.CDS.418

7. 2'-Deoxyguanosine 5'-monophosphate phosphohydrolase, EC 3.1.3.5, 3.1.3.5
   H2O + dGMP => H+ + Phosphate + Deoxyguanosine  (cytoplasm)
   Genes: kb|g.236154.CDS.418

8. Guanosine 5'-monophosphate phosphohydrolase, EC 3.1.3.5, 3.1.3.5
   H2O + GMP => H+ + Phosphate + Guanosine  (cytoplasm)
   Genes: kb|g.236154.CDS.418

9. Thymidylate 5'-phosphohydrolase, EC 3.1.3.35, 3.1.3.5, 3.1.3.5
   H2O + dTMP => H+ + Phosphate + Thymidine  (cytoplasm)
   Genes: kb|g.236154.CDS.418

10. Adenosine 5'-monophosphate phosphohydrolase, EC 3.1.3.5, 3.1.3.5
   H2O + AMP => H+ + Phosphate + Adenosine  (cytoplasm)
   Genes: kb|g.236154.CDS.418

11. Xanthosine 5'-phosphate phosphohydrolase, EC 3.1.3.5, 3.1.3.5
   H2O + XMP => H+ + Phosphate + Xanthosine  (cytoplasm)
   Genes: kb|g.236154.CDS.418

12. Inosine 5'-monophosphate phosphohydrolase, EC 3.1.3.5, 3.1.3.5
   H2O + IMP => H+ + Phosphate + Inosine  (cytoplasm)
   Genes: kb|g.236154.CDS.418